Fatty Acid Metabolism in an organism or community that the file does not name
Subsystem of 4F10 (sirno/niche_expansion_data), a genome-scale metabolic model of an organism or community that the file does not name. It holds 16 reactions and 4 genes.
The model file names no subsystems; reactions are grouped by the subsystem or pathway that their identifiers have in BiGG, VMH, KEGG or MetaCyc, so a group may be only a fragment of its pathway.

- H2O + Phosphatidylethanolamine (dihexadecanoyl, n-C16:0) -> 2-Acyl-sn-glycero-3-phosphoethanolamine (n-C16:0) + H+ + Hexadecanoate (n-C16:0) in the cytosol. PLIPA1E160 (EC 3.1.1.32), no gene assigned.
- ATP + 8 CoA + 7 FAD + 7 H2O + Hexadecanoate (n-C16:0) + 7 NAD+ -> 8 Acetyl-CoA + AMP + 7 FADH2 + 7 H+ + 7 NADH + Diphosphate in the cytosol. Fatty acid oxidation (n-C16:0), encoded by SEED_fig_6666666_336700_peg_2445 and SEED_fig_6666666_336700_peg_2446.
- Acetyl-CoA + 8 H+ + 3 Malonyl-CoA + 6 NADPH -> 3 CO2 + 4 CoA + 2 H2O + 6 NADP+ + Octanoate (n-C8:0) in the cytosol. Fatty acid synthase  n C80   lumped reaction (EC 2.3.1.85), encoded by SEED_fig_6666666_336700_peg_208 or SEED_fig_6666666_336700_peg_90.
- 3 H+ + Malonyl-CoA + 2 NADPH + Octanoate (n-C8:0) -> CO2 + CoA + Decanoate (n-C10:0) + H2O + 2 NADP+ in the cytosol. Fatty acid synthase  n C100 (EC 2.3.1.85), encoded by SEED_fig_6666666_336700_peg_208 or SEED_fig_6666666_336700_peg_90.
- Decanoate (n-C10:0) + 3 H+ + Malonyl-CoA + 2 NADPH -> CO2 + CoA + Dodecanoate (n-C12:0) + H2O + 2 NADP+ in the cytosol. Fatty acid synthase  n C120 (EC 2.3.1.85), encoded by SEED_fig_6666666_336700_peg_208 or SEED_fig_6666666_336700_peg_90.
- Dodecanoate (n-C12:0) + 3 H+ + Malonyl-CoA + 2 NADPH -> CO2 + CoA + H2O + 2 NADP+ + Tetradecanoate (n-C14:0) in the cytosol. Fatty acid synthase  n C140 (EC 2.3.1.85), encoded by SEED_fig_6666666_336700_peg_208 or SEED_fig_6666666_336700_peg_90.
- ATP + 7 CoA + 6 FAD + 6 H2O + 6 NAD+ + Tetradecanoate (n-C14:0) -> 7 Acetyl-CoA + AMP + 6 FADH2 + 6 H+ + 6 NADH + Diphosphate in the cytosol. Fatty acid oxidation (tetradecanoate), encoded by SEED_fig_6666666_336700_peg_2445 and SEED_fig_6666666_336700_peg_2446.
- 3 H+ + Malonyl-CoA + 2 NADPH + Tetradecanoate (n-C14:0) -> CO2 + CoA + H2O + Hexadecanoate (n-C16:0) + 2 NADP+ in the cytosol. Fatty acid synthase  n C160 (EC 2.3.1.85), encoded by SEED_fig_6666666_336700_peg_208 or SEED_fig_6666666_336700_peg_90.
- 3 H+ + Hexadecanoate (n-C16:0) + Malonyl-CoA + 2 NADPH -> CO2 + CoA + H2O + 2 NADP+ + Octadecanoate (n-C18:0) in the cytosol. Fatty acid synthase  n C180 (EC 2.3.1.85), encoded by SEED_fig_6666666_336700_peg_208 or SEED_fig_6666666_336700_peg_90.
- ATP + 9 CoA + 8 FAD + 8 H2O + 8 NAD+ + Octadecanoate (n-C18:0) -> 9 Acetyl-CoA + AMP + 8 FADH2 + 8 H+ + 8 NADH + Diphosphate in the cytosol. Fatty acid oxidation (octadecanoate), encoded by SEED_fig_6666666_336700_peg_2445 and SEED_fig_6666666_336700_peg_2446.
- 3 H+ + Malonyl-CoA + 2 NADPH + Octadecanoate (n-C18:0) -> CO2 + CoA + H2O + 2 NADP+ + Arachidic acid in the cytosol. FAS200, encoded by SEED_fig_6666666_336700_peg_90.
- 4 H+ + Hexadecanoate (n-C16:0) + Malonyl-CoA + 3 NADPH + O2 -> CO2 + CoA + 3 H2O + 3 NADP+ + Octadecenoate (n-C18:1) in the cytosol. Fatty acid synthase  n C181, encoded by SEED_fig_6666666_336700_peg_90.
- ATP + 9 CoA + 7 FAD + 8 H2O + 8 NAD+ + Octadecenoate (n-C18:1) -> 9 Acetyl-CoA + AMP + 7 FADH2 + 8 H+ + 8 NADH + Diphosphate in the cytosol. FAO10, encoded by SEED_fig_6666666_336700_peg_2445 and SEED_fig_6666666_336700_peg_2446.
- 4 H+ + Malonyl-CoA + 3 NADPH + O2 + Tetradecanoate (n-C14:0) -> CO2 + CoA + 3 H2O + Hexadecenoate (n-C16:1) + 3 NADP+ in the cytosol. Fatty acid synthase  n C161, encoded by SEED_fig_6666666_336700_peg_90.
- ATP + 8 CoA + 6 FAD + 7 H2O + Hexadecenoate (n-C16:1) + 7 NAD+ -> 8 Acetyl-CoA + AMP + 6 FADH2 + 7 H+ + 7 NADH + Diphosphate in the cytosol. FAO11, encoded by SEED_fig_6666666_336700_peg_2445 and SEED_fig_6666666_336700_peg_2446.
- H2O + Phosphatidylethanolamine (dioctadecanoyl, n-C18:0) -> 2-Acyl-sn-glycero-3-phosphoethanolamine (n-C18:0) + H+ + Octadecanoate (n-C18:0) in the cytosol. PLIPA1E180 (EC 3.1.1.32), no gene assigned.